A KEGG organism pathway
Organism: Altererythrobacter epoxidivorans (Prokaryotes > Bacteria > Alphaproteobacteria > Altererythrobacter) (part 4 of 6)
Projected from a reference pathway through KEGG orthologs, so not all of it need apply to this organism.

## Reaction sequence 62
6. New starting compound: Aminoimidazole ribotide <=> 4-Amino-2-methyl-5-(phosphooxymethyl)pyrimidine. Aminoimidazole ribotide + S-Adenosyl-L-methionine <=> 4-Amino-2-methyl-5-(phosphooxymethyl)pyrimidine + 5'-Deoxyadenosine + L-Methionine + Formate + CO (R03472, EC 4.1.99.17). Catalysed by phosphomethylpyrimidine synthase: AMC99_00394.
7. 4-Amino-2-methyl-5-(phosphooxymethyl)pyrimidine <=> 4-Amino-5-hydroxymethyl-2-methylpyrimidine diphosphate. ATP + 4-Amino-2-methyl-5-(phosphooxymethyl)pyrimidine <=> ADP + 4-Amino-5-hydroxymethyl-2-methylpyrimidine diphosphate (R04509, EC 2.7.4.7). Catalysed by hydroxymethylpyrimidine/phosphomethylpyrimidine kinase: AMC99_00302.
8. 4-Amino-5-hydroxymethyl-2-methylpyrimidine diphosphate + 2-(2-Carboxy-4-methylthiazol-5-yl)ethyl phosphate <=> Thiamin monophosphate. 4-Amino-5-hydroxymethyl-2-methylpyrimidine diphosphate + 2-(2-Carboxy-4-methylthiazol-5-yl)ethyl phosphate <=> Thiamin monophosphate + Diphosphate + CO2 (R10712, EC 2.5.1.3). Catalysed by thiamine-phosphate pyrophosphorylase: AMC99_00989, AMC99_02332.
9. Thiamin monophosphate <=> Thiamin diphosphate. ATP + Thiamin monophosphate <=> ADP + Thiamin diphosphate (R00617, EC 2.7.4.16). Catalysed by thiamine-monophosphate kinase: AMC99_00534.

## Reaction sequence 63 (genes listed for only part of it)
1. D-Erythrose 4-phosphate <=> 4-Phospho-D-erythronate. Reaction R01825. No gene is listed for this step.
2. 4-Phospho-D-erythronate <=> 2-Oxo-3-hydroxy-4-phosphobutanoate. Reaction R04210. No gene is listed for this step.
3. 2-Oxo-3-hydroxy-4-phosphobutanoate <=> O-Phospho-4-hydroxy-L-threonine. O-Phospho-4-hydroxy-L-threonine + 2-Oxoglutarate <=> 2-Oxo-3-hydroxy-4-phosphobutanoate + L-Glutamate (R05085, EC 2.6.1.52). Catalysed by phosphoserine aminotransferase: AMC99_01811.
4. O-Phospho-4-hydroxy-L-threonine <=> 2-Amino-3-oxo-4-phosphonooxybutyrate. O-Phospho-4-hydroxy-L-threonine + NAD+ <=> 2-Amino-3-oxo-4-phosphonooxybutyrate + NADH + H+ (R05681, EC 1.1.1.262). Catalysed by 4-hydroxythreonine-4-phosphate dehydrogenase: AMC99_00861.
5. 2-Amino-3-oxo-4-phosphonooxybutyrate <=> 3-Amino-2-oxopropyl phosphate. 2-Amino-3-oxo-4-phosphonooxybutyrate <=> 3-Amino-2-oxopropyl phosphate + CO2 (R07406, EC 1.1.1.262). Catalysed by 4-hydroxythreonine-4-phosphate dehydrogenase: AMC99_00861.
6. 3-Amino-2-oxopropyl phosphate <=> Pyridoxine phosphate. 3-Amino-2-oxopropyl phosphate + 1-Deoxy-D-xylulose 5-phosphate <=> Pyridoxine phosphate + Orthophosphate + 2 H2O (R05838, EC 2.6.99.2). Catalysed by pyridoxine 5-phosphate synthase: AMC99_00562.
7. Pyridoxine phosphate <=> Pyridoxal phosphate. Pyridoxine phosphate + Oxygen <=> Hydrogen peroxide + Pyridoxal phosphate (R00278, EC 1.4.3.5). Catalysed by pyridoxamine 5'-phosphate oxidase: AMC99_00141, AMC99_00630, AMC99_02622.

## Reaction sequence 64 (genes listed for only part of it)
1. Oxaloacetate + Propanoyl-CoA <=> 2-Methylcitrate. Reaction R00931. No gene is listed for this step.
2. 2-Methylcitrate <=> 2-Methyl-trans-aconitate. Reaction R11263. No gene is listed for this step.
3. 2-Methyl-trans-aconitate <=> (Z)-But-2-ene-1,2,3-tricarboxylate. Reaction R11264. No gene is listed for this step.
4. (Z)-But-2-ene-1,2,3-tricarboxylate <=> (2S,3R)-3-Hydroxybutane-1,2,3-tricarboxylate. (2S,3R)-3-Hydroxybutane-1,2,3-tricarboxylate <=> (Z)-But-2-ene-1,2,3-tricarboxylate + H2O (R04425, EC 4.2.1.99). Catalysed by aconitate hydratase A / 2-methylisocitrate dehydratase: AMC99_00273.
5. (2S,3R)-3-Hydroxybutane-1,2,3-tricarboxylate <=> Succinate. (2S,3R)-3-Hydroxybutane-1,2,3-tricarboxylate <=> Pyruvate + Succinate (R00409, EC 4.1.3.30). Catalysed by isocitrate/methylisocitrate lyase: AMC99_01001.
6. Succinate <=> Fumarate. Reaction R02164 (AMC99_01353, AMC99_01285, AMC99_01355, AMC99_01354), as in step 8 of reaction sequence 3.
7. Fumarate <=> (S)-Malate. Reaction R01082 (AMC99_02523), as in step 9 of reaction sequence 3.
8. (S)-Malate <=> Oxaloacetate. Reaction R00342 (AMC99_01505), as in step 10 of reaction sequence 3.

## Reaction sequence 65 (genes listed for only part of it)
1. D-Glucuronate <=> D-Fructuronate (R01482, EC 5.3.1.12). Catalysed by glucuronate isomerase: AMC99_00502.
2. D-Fructuronate <=> D-Mannonate. D-Mannonate + NAD+ <=> D-Fructuronate + NADH + H+ (R02454, EC 1.1.1.57). Catalysed by fructuronate reductase: AMC99_00503.
3. D-Mannonate <=> 2-Dehydro-3-deoxy-D-gluconate. Reaction R05606. No gene is listed for this step.
4. 2-Dehydro-3-deoxy-D-gluconate <=> 2-Dehydro-3-deoxy-6-phospho-D-gluconate. ATP + 2-Dehydro-3-deoxy-D-gluconate <=> ADP + 2-Dehydro-3-deoxy-6-phospho-D-gluconate (R01541, EC 2.7.1.45). Catalysed by 2-dehydro-3-deoxygluconokinase: AMC99_00490.
5. 2-Dehydro-3-deoxy-6-phospho-D-gluconate <=> Pyruvate + D-Glyceraldehyde 3-phosphate. Reaction R05605 (AMC99_02037), as in step 4 of reaction sequence 26.

## Reaction sequence 66 (genes listed for only part of it)
1. L-Tyrosine <=> 3-(4-Hydroxyphenyl)pyruvate. L-Tyrosine + 2-Oxoglutarate <=> 3-(4-Hydroxyphenyl)pyruvate + L-Glutamate (R00734, EC 2.6.1.57, 2.6.1.9). Catalysed by histidinol-phosphate aminotransferase: AMC99_02248; aromatic-amino-acid transaminase: AMC99_02149.
2. 3-(4-Hydroxyphenyl)pyruvate <=> Homogentisate. 3-(4-Hydroxyphenyl)pyruvate + Oxygen <=> Homogentisate + CO2 (R02521, EC 1.13.11.27). Catalysed by 4-hydroxyphenylpyruvate dioxygenase: AMC99_02173.
3. Homogentisate <=> 4-Maleylacetoacetate. Reaction R02519. No gene is listed for this step.
4. 4-Maleylacetoacetate <=> 4-Fumarylacetoacetate (R03181, EC 5.2.1.2). Catalysed by maleylacetoacetate isomerase: AMC99_00806.
5. 4-Fumarylacetoacetate <=> Acetoacetate + Fumarate. Acetoacetate + Fumarate <=> 4-Fumarylacetoacetate + H2O (R01364, EC 3.7.1.2). Catalysed by fumarylacetoacetate (FAA) hydrolase: AMC99_00805.

## Reaction sequence 67
1. Sulfate <=> Adenylyl sulfate. ATP + Sulfate <=> Diphosphate + Adenylyl sulfate (R00529, EC 2.7.7.4). Catalysed by bifunctional enzyme CysN/CysC: AMC99_00879; sulfate adenylyltransferase subunit 2: AMC99_00880.
2. Adenylyl sulfate <=> 3'-Phosphoadenylyl sulfate. ATP + Adenylyl sulfate <=> ADP + 3'-Phosphoadenylyl sulfate (R00509, EC 2.7.1.25). Catalysed by bifunctional enzyme CysN/CysC: AMC99_00879.
3. 3'-Phosphoadenylyl sulfate <=> Sulfite. Thioredoxin + 3'-Phosphoadenylyl sulfate <=> Thioredoxin disulfide + Sulfite + Adenosine 3',5'-bisphosphate (R02021, EC 1.8.4.8). Catalysed by phosphoadenosine phosphosulfate reductase: AMC99_01845.
4. Sulfite <=> Hydrogen sulfide. Hydrogen sulfide + 3 NADP+ + 3 H2O <=> Sulfite + 3 NADPH + 3 H+ (R00858, EC 1.8.1.2). Catalysed by sulfite reductase (NADPH) hemoprotein beta-component: AMC99_01843.

## Reaction sequence 68 (genes listed for only part of it)
1. D-Galacturonate <=> D-Tagaturonate (R01983, EC 5.3.1.12). Catalysed by glucuronate isomerase: AMC99_00502.
2. D-Tagaturonate <=> D-Altronate. Reaction R02555. No gene is listed for this step.
3. D-Altronate <=> 2-Dehydro-3-deoxy-D-gluconate. D-Altronate <=> 2-Dehydro-3-deoxy-D-gluconate + H2O (R01540, EC 4.2.1.7). Catalysed by altronate hydrolase: AMC99_00501.
4. 2-Dehydro-3-deoxy-D-gluconate <=> 2-Dehydro-3-deoxy-6-phospho-D-gluconate. Reaction R01541 (AMC99_00490), as in step 4 of reaction sequence 65.
5. 2-Dehydro-3-deoxy-6-phospho-D-gluconate <=> Pyruvate + D-Glyceraldehyde 3-phosphate. Reaction R05605 (AMC99_02037), as in step 4 of reaction sequence 26.

## Reaction sequence 69 (genes listed for only part of it)
1. AMP <=> IMP. Reaction R00181. No gene is listed for this step.
2. IMP <=> Inosine. IMP + H2O <=> Inosine + Orthophosphate (R01126, EC 3.1.3.5). Catalysed by 5'-nucleotidase: AMC99_02311; 5'/3'-nucleotidase: AMC99_02027.
3. From the substrate of step 1: AMP <=> Adenosine. AMP + H2O <=> Adenosine + Orthophosphate (R00183, EC 3.1.3.5). Catalysed by 5'-nucleotidase: AMC99_02311; 5'/3'-nucleotidase: AMC99_02027.
4. Adenosine <=> Inosine. Adenosine + H2O <=> Inosine + Ammonia (R01560, EC 3.5.4.4). Catalysed by purine-nucleoside/S-methyl-5'-thioadenosine phosphorylase / adenosine deaminase: AMC99_02663.
5. Inosine <=> Hypoxanthine. Inosine + Orthophosphate <=> Hypoxanthine + alpha-D-Ribose 1-phosphate (R01863, EC 2.4.2.1). Catalysed by purine-nucleoside/S-methyl-5'-thioadenosine phosphorylase / adenosine deaminase: AMC99_02663.
6. Hypoxanthine <=> Xanthine. Reaction R01768 or R01769. No gene is listed for this step.
7. Xanthine <=> Urate. Reaction R02103 or R02107. No gene is listed for this step.

## Reaction sequence 70 (genes listed for only part of it)
1. L-Methionine <=> S-Adenosyl-L-methionine. Orthophosphate + Diphosphate + S-Adenosyl-L-methionine <=> ATP + L-Methionine + H2O (R00177, EC 2.5.1.6). Catalysed by S-adenosylmethionine synthetase: AMC99_02779.
2. S-Adenosyl-L-methionine <=> S-Adenosyl-L-homocysteine. S-Adenosyl-L-methionine + DNA cytosine <=> S-Adenosyl-L-homocysteine + 5-Methylcytosine in DNA (R04858, EC 2.1.1.37). Catalysed by DNA (cytosine-5)-methyltransferase 1: AMC99_00060, AMC99_01821.
3. S-Adenosyl-L-homocysteine <=> L-Homocysteine. S-Adenosyl-L-homocysteine + H2O <=> Adenosine + L-Homocysteine (R00192, EC 3.13.2.1). Catalysed by adenosylhomocysteinase: AMC99_00946.
4. L-Serine + L-Homocysteine <=> L-Cystathionine. Reaction R01290. No gene is listed for this step.

## Reaction sequence 71 (genes listed for only part of it)
1. Tetrahydrofolate <=> 5,10-Methylenetetrahydrofolate. 5,10-Methylenetetrahydrofolate + Glycine + H2O <=> Tetrahydrofolate + L-Serine (R00945, EC 2.1.2.1). Catalysed by glycine hydroxymethyltransferase: AMC99_01073.
2. 5,10-Methylenetetrahydrofolate <=> 5,10-Methenyltetrahydrofolate. 5,10-Methylenetetrahydrofolate + NADP+ <=> 5,10-Methenyltetrahydrofolate + NADPH (R01220, EC 1.5.1.5). Catalysed by methylenetetrahydrofolate dehydrogenase (NADP+) / methenyltetrahydrofolate cyclohydrolase: AMC99_02275.
3. 5,10-Methenyltetrahydrofolate <=> 10-Formyltetrahydrofolate. 5,10-Methenyltetrahydrofolate + H2O <=> 10-Formyltetrahydrofolate + H+ (R01655, EC 3.5.4.9). Catalysed by methylenetetrahydrofolate dehydrogenase (NADP+) / methenyltetrahydrofolate cyclohydrolase: AMC99_02275.
4. 10-Formyltetrahydrofolate <=> Tetrahydrofolate. Reaction R00943. No gene is listed for this step.

## Reaction sequence 72 (genes listed for only part of it)
1. L-Valine <=> 3-Methyl-2-oxobutanoic acid. Reaction R01214 (AMC99_01590), as in step 5 of reaction sequence 5.
2. 3-Methyl-2-oxobutanoic acid <=> 2-Dehydropantoate. 5,10-Methylenetetrahydrofolate + 3-Methyl-2-oxobutanoic acid + H2O <=> Tetrahydrofolate + 2-Dehydropantoate (R01226, EC 2.1.2.11). Catalysed by 3-methyl-2-oxobutanoate hydroxymethyltransferase: AMC99_01010.
3. 2-Dehydropantoate <=> (R)-Pantoate. Reaction R02472. No gene is listed for this step.
4. New starting compound: L-Aspartate <=> beta-Alanine. Reaction R00489. No gene is listed for this step.
5. (R)-Pantoate + beta-Alanine <=> Pantothenate. ATP + (R)-Pantoate + beta-Alanine <=> AMP + Diphosphate + Pantothenate (R02473, EC 6.3.2.1). Catalysed by pantoate--beta-alanine ligase: AMC99_02672.

## Reaction sequence 73 (genes listed for only part of it)
1. Pimeloyl-[acyl-carrier protein] <=> 8-Amino-7-oxononanoate. Pimeloyl-[acyl-carrier protein] + L-Alanine <=> 8-Amino-7-oxononanoate + Acyl-carrier protein + CO2 (R10124, EC 2.3.1.47). Catalysed by 8-amino-7-oxononanoate synthase: AMC99_02734.
2. New starting compound: Pimeloyl-CoA <=> 8-Amino-7-oxononanoate. Pimeloyl-CoA + L-Alanine <=> 8-Amino-7-oxononanoate + CoA + CO2 (R03210, EC 2.3.1.47). Catalysed by 8-amino-7-oxononanoate synthase: AMC99_02734.
3. 8-Amino-7-oxononanoate <=> 7,8-Diaminononanoate. Reaction R03231. No gene is listed for this step.
4. 7,8-Diaminononanoate <=> Dethiobiotin. Reaction R03182. No gene is listed for this step.
5. Dethiobiotin <=> Biotin. Dethiobiotin + Sulfur donor + 2 S-Adenosyl-L-methionine + 2 e- + 2 H+ <=> Biotin + 2 L-Methionine + 2 5'-Deoxyadenosine (R01078, EC 2.8.1.6). Catalysed by biotin synthase: AMC99_00924.

## Reaction sequence 74 (genes listed for only part of it)
1. Pyruvate <=> (R)-2-Methylmalate. Reaction R07399. No gene is listed for this step.
2. (R)-2-Methylmalate <=> 2-Methylmaleate. (R)-2-Methylmalate <=> 2-Methylmaleate + H2O (R03896, EC 4.2.1.35). Catalysed by 3-isopropylmalate/(R)-2-methylmalate dehydratase large subunit: AMC99_01704; 3-isopropylmalate/(R)-2-methylmalate dehydratase small subunit: AMC99_01706.
3. 2-Methylmaleate <=> D-erythro-3-Methylmalate. 2-Methylmaleate + H2O <=> D-erythro-3-Methylmalate (R03898, EC 4.2.1.35). Catalysed by 3-isopropylmalate/(R)-2-methylmalate dehydratase large subunit: AMC99_01704; 3-isopropylmalate/(R)-2-methylmalate dehydratase small subunit: AMC99_01706.
4. D-erythro-3-Methylmalate <=> 2-Oxobutanoate. 2-Oxobutanoate + CO2 + NADH + H+ <=> D-erythro-3-Methylmalate + NAD+ (R00994, EC 1.1.1.85). Catalysed by 3-isopropylmalate dehydrogenase: AMC99_01584.

## Reaction sequence 75 (genes listed for only part of it)
1. L-Arginine <=> N2-Succinyl-L-arginine. Succinyl-CoA + L-Arginine <=> CoA + N2-Succinyl-L-arginine (R00832, EC 2.3.1.109). Catalysed by arginine N-succinyltransferase: AMC99_00856.
2. N2-Succinyl-L-arginine <=> N2-Succinyl-L-ornithine. N2-Succinyl-L-arginine + 2 H2O <=> N2-Succinyl-L-ornithine + CO2 + 2 Ammonia (R04189, EC 3.5.3.23). Catalysed by succinylarginine dihydrolase: AMC99_00855.
3. N2-Succinyl-L-ornithine <=> N-Succinyl-L-glutamate 5-semialdehyde. Reaction R04217. No gene is listed for this step.
4. N-Succinyl-L-glutamate 5-semialdehyde <=> N-Succinyl-L-glutamate. N-Succinyl-L-glutamate 5-semialdehyde + NAD+ + H2O <=> N-Succinyl-L-glutamate + NADH + H+ (R05049, EC 1.2.1.71). Catalysed by succinylglutamic semialdehyde dehydrogenase: AMC99_00593.
5. N-Succinyl-L-glutamate <=> L-Glutamate. Reaction R00411. No gene is listed for this step.

## Reaction sequence 76 (genes listed for only part of it)
1. 5-(2-Hydroxyethyl)-4-methylthiazole <=> 4-Methyl-5-(2-phosphooxyethyl)thiazole. Reaction R04448. No gene is listed for this step.
2. New starting compound: 4-Amino-5-hydroxymethyl-2-methylpyrimidine <=> 4-Amino-2-methyl-5-(phosphooxymethyl)pyrimidine. ATP + 4-Amino-5-hydroxymethyl-2-methylpyrimidine <=> ADP + 4-Amino-2-methyl-5-(phosphooxymethyl)pyrimidine (R03471, EC 2.7.1.49). Catalysed by hydroxymethylpyrimidine/phosphomethylpyrimidine kinase: AMC99_00302.
3. 4-Amino-2-methyl-5-(phosphooxymethyl)pyrimidine <=> 4-Amino-5-hydroxymethyl-2-methylpyrimidine diphosphate. Reaction R04509 (AMC99_00302), as in step 7 of reaction sequence 62.
4. 4-Amino-5-hydroxymethyl-2-methylpyrimidine diphosphate + 4-Methyl-5-(2-phosphooxyethyl)thiazole <=> Thiamin monophosphate. 4-Amino-5-hydroxymethyl-2-methylpyrimidine diphosphate + 4-Methyl-5-(2-phosphooxyethyl)thiazole <=> Diphosphate + Thiamin monophosphate (R03223, EC 2.5.1.3). Catalysed by thiamine-phosphate pyrophosphorylase: AMC99_00989, AMC99_02332.

## Reaction sequence 77 (genes listed for only part of it)
1. Dimethylallyl diphosphate + Isopentenyl diphosphate <=> Geranyl diphosphate. Dimethylallyl diphosphate + Isopentenyl diphosphate <=> Diphosphate + Geranyl diphosphate (R01658, EC 2.5.1.1). Catalysed by farnesyl diphosphate synthase: AMC99_01057.
2. Geranyl diphosphate + Isopentenyl diphosphate <=> trans,trans-Farnesyl diphosphate. Geranyl diphosphate + Isopentenyl diphosphate <=> Diphosphate + trans,trans-Farnesyl diphosphate (R02003, EC 2.5.1.10). Catalysed by farnesyl diphosphate synthase: AMC99_01057.
3. trans,trans-Farnesyl diphosphate + Isopentenyl diphosphate <=> Geranylgeranyl diphosphate. Reaction R02061. No gene is listed for this step.

## Reaction sequence 78 (genes listed for only part of it)
1. Nitrate <=> Nitrite. Nitrite + Acceptor + H2O <=> Nitrate + Reduced acceptor (R00798, EC 1.7.99.-). Catalysed by nitrate reductase / nitrite oxidoreductase, alpha subunit: AMC99_00129; nitrate reductase / nitrite oxidoreductase, beta subunit: AMC99_00130; nitrate reductase gamma subunit: AMC99_00132. Alternatively: Nitrate + Hydroquinone <=> Nitrite + Quinone + H2O (R09497, EC 1.7.5.1). Catalysed by nitrate reductase / nitrite oxidoreductase, alpha subunit: AMC99_00129; nitrate reductase / nitrite oxidoreductase, beta subunit: AMC99_00130; nitrate reductase gamma subunit: AMC99_00132.
2. Nitrite <=> Ammonia. Reaction R00787 or R05712. No gene is listed for this step.

## Reaction sequence 79 (genes listed for only part of it)
1. GMP <=> Guanosine. GMP + H2O <=> Guanosine + Orthophosphate (R01227, EC 3.1.3.5). Catalysed by 5'-nucleotidase: AMC99_02311; 5'/3'-nucleotidase: AMC99_02027.
2. Guanosine <=> Guanine. Guanosine + Orthophosphate <=> Guanine + alpha-D-Ribose 1-phosphate (R02147, EC 2.4.2.1). Catalysed by purine-nucleoside/S-methyl-5'-thioadenosine phosphorylase / adenosine deaminase: AMC99_02663.
3. Guanine <=> Xanthine. Reaction R01676. No gene is listed for this step.
4. Xanthine <=> Urate. Reaction R02103 or R02107. No gene is listed for this step.

## Reaction sequence 80 (genes listed for only part of it)
1. UDP-N-acetyl-alpha-D-glucosamine <=> UDP-N-acetyl-2-amino-2-deoxy-D-glucuronate. UDP-N-acetyl-alpha-D-glucosamine + 2 NAD+ + H2O <=> UDP-N-acetyl-2-amino-2-deoxy-D-glucuronate + 2 NADH + 2 H+ (R00421, EC 1.1.1.136). Catalysed by UDP-N-acetyl-D-glucosamine/UDP-N-acetyl-D-galactosamine dehydrogenase: AMC99_02613.
2. UDP-N-acetyl-2-amino-2-deoxy-D-glucuronate <=> UDP-N-acetyl-D-galactosaminuronic acid. Reaction R08706. No gene is listed for this step.
3. From the substrate of step 1: UDP-N-acetyl-alpha-D-glucosamine <=> UDP-N-acetyl-D-galactosamine. Reaction R00418. No gene is listed for this step.
4. UDP-N-acetyl-D-galactosamine <=> UDP-N-acetyl-D-galactosaminuronic acid. UDP-N-acetyl-D-galactosamine + 2 NAD+ + H2O <=> UDP-N-acetyl-D-galactosaminuronic acid + 2 NADH + 2 H+ (R06894, EC 1.1.1.-). Catalysed by UDP-N-acetyl-D-glucosamine/UDP-N-acetyl-D-galactosamine dehydrogenase: AMC99_02613.

## Reaction sequence 81 (genes listed for only part of it)
1. Lycopene <=> delta-Carotene. Reaction R06963. No gene is listed for this step.
2. delta-Carotene <=> alpha-Carotene (R06962, EC 5.5.1.19). Catalysed by lycopene beta-cyclase: AMC99_00380.
3. alpha-Carotene <=> Zeinoxanthin. alpha-Carotene + 2 Reduced ferredoxin + H+ + Oxygen <=> Zeinoxanthin + 2 Oxidized ferredoxin + H2O (R07530, EC 1.14.15.24). Catalysed by beta-carotene 3-hydroxylase: AMC99_01700.
4. Zeinoxanthin <=> Lutein. Reaction R07531. No gene is listed for this step.

## Reaction sequence 82 (genes listed for only part of it)
1. 1,6-Anhydro-N-acetyl-beta-muramate <=> N-Acetylmuramic acid 6-phosphate. Reaction R12755. No gene is listed for this step.
2. N-Acetylmuramic acid 6-phosphate <=> N-Acetylmuramate. Reaction R11785. No gene is listed for this step.
3. N-Acetylmuramate <=> N-Acetylmuramic acid alpha-1-phosphate. N-Acetylmuramate + ATP <=> N-Acetylmuramic acid alpha-1-phosphate + ADP (R11024, EC 2.7.1.221). Catalysed by N-acetylmuramate 1-kinase: AMC99_00949.
4. N-Acetylmuramic acid alpha-1-phosphate <=> UDP-N-acetylmuramate. N-Acetylmuramic acid alpha-1-phosphate + UTP <=> UDP-N-acetylmuramate + Diphosphate (R11025, EC 2.7.7.99). Catalysed by N-acetyl-alpha-D-muramate 1-phosphate uridylyltransferase: AMC99_00950.

## Further reactions
(25R)-3alpha,7alpha,12alpha-Trihydroxy-5beta-cholestan-26-oyl-CoA <=> (25S)-3alpha,7alpha,12alpha-Trihydroxy-5beta-cholestan-26-oyl-CoA (R08734, EC 5.1.99.4). Catalysed by alpha-methylacyl-CoA racemase: AMC99_00187, AMC99_02076.
(25R)-3alpha,7alpha-Dihydroxy-5beta-cholestanoyl-CoA <=> (25S)-3alpha,7alpha-Dihydroxy-5beta-cholestanoyl-CoA (R08739, EC 5.1.99.4). Catalysed by alpha-methylacyl-CoA racemase: AMC99_00187, AMC99_02076.
3-Oxopropanoate <=> 3-Hydroxypropanoate. 3-Hydroxypropanoate + NADP+ <=> 3-Oxopropanoate + NADPH + H+ (R09289, EC 1.1.1.-). Catalysed by 3-hydroxypropanoate dehydrogenase: AMC99_01604.
3-Hydroxypropionyl-CoA <=> Propenoyl-CoA. 3-Hydroxypropionyl-CoA <=> Propenoyl-CoA + H2O (R03045, EC 4.2.1.17). Catalysed by enoyl-CoA hydratase: AMC99_00342.
2-Methylfumaryl-CoA <=> 3-Methylfumaryl-CoA (R09283, EC 5.4.1.3). Catalysed by 2-methylfumaryl-CoA isomerase: AMC99_02359.
3-Methylfumaryl-CoA <=> (3S)-Citramalyl-CoA. 3-Methylfumaryl-CoA + H2O <=> (3S)-Citramalyl-CoA (R09282, EC 4.2.1.153). Catalysed by 3-methylfumaryl-CoA hydratase: AMC99_02361.
2-Hydroxymuconate <=> gamma-Oxalocrotonate (R03966, EC 5.3.2.6). Catalysed by 4-oxalocrotonate tautomerase: AMC99_01270.
2-Hydroxy-2,4-pentadienoate <=> 4-Hydroxy-2-oxopentanoate. 2-Hydroxy-2,4-pentadienoate + H2O <=> 4-Hydroxy-2-oxopentanoate (R02601, EC 4.2.1.80). Catalysed by 2-keto-4-pentenoate hydratase: AMC99_00486.
2-Hydroxy-5-methyl-cis,cis-muconate <=> 2-Oxo-5-methyl-cis-muconate (R05389, EC 5.3.2.6). Catalysed by 4-oxalocrotonate tautomerase: AMC99_01270.
3-Oxo-OPC8-CoA <=> OPC6-CoA. OPC6-CoA + Acetyl-CoA <=> CoA + 3-Oxo-OPC8-CoA (R07891, EC 2.3.1.16). Catalysed by acetyl-CoA acyltransferase: AMC99_00478, AMC99_01936, AMC99_02372.
3-Oxo-OPC6-CoA <=> OPC4-CoA. OPC4-CoA + Acetyl-CoA <=> CoA + 3-Oxo-OPC6-CoA (R07895, EC 2.3.1.16). Catalysed by acetyl-CoA acyltransferase: AMC99_00478, AMC99_01936, AMC99_02372.
3-Oxo-OPC4-CoA <=> (+)-7-Isojasmonic acid CoA. (+)-7-Isojasmonic acid CoA + Acetyl-CoA <=> CoA + 3-Oxo-OPC4-CoA (R07899, EC 2.3.1.16). Catalysed by acetyl-CoA acyltransferase: AMC99_00478, AMC99_01936, AMC99_02372.
Phosphoenolpyruvate <=> Oxaloacetate. Orthophosphate + Oxaloacetate <=> H2O + Phosphoenolpyruvate + CO2 (R00345, EC 4.1.1.31). Catalysed by phosphoenolpyruvate carboxylase: AMC99_02038.
Acetoacetyl-CoA <=> (R)-3-Hydroxybutanoyl-CoA. (R)-3-Hydroxybutanoyl-CoA + NADP+ <=> Acetoacetyl-CoA + NADPH + H+ (R01977, EC 1.1.1.36). Catalysed by acetoacetyl-CoA reductase: AMC99_02393.
(2S)-Ethylmalonyl-CoA <=> (2R)-Ethylmalonyl-CoA (R09979, EC 5.1.99.1). Catalysed by methylmalonyl-CoA/ethylmalonyl-CoA epimerase: AMC99_00920.
2-Oxoglutarate <=> L-Glutamate. L-Glutamate + NADP+ + H2O <=> 2-Oxoglutarate + Ammonia + NADPH + H+ (R00248, EC 1.4.1.13). Catalysed by glutamate synthase (NADPH) large chain: AMC99_02378; glutamate synthase (NADPH) small chain: AMC99_02379.
5'-Methylthioadenosine <=> S-Methyl-5-thio-D-ribose 1-phosphate. 5'-Methylthioadenosine + Orthophosphate <=> Adenine + S-Methyl-5-thio-D-ribose 1-phosphate (R01402, EC 2.4.2.28). Catalysed by 5'-methylthioadenosine phosphorylase: AMC99_02262; purine-nucleoside/S-methyl-5'-thioadenosine phosphorylase / adenosine deaminase: AMC99_02663.
4-Methylthio-2-oxobutanoic acid <=> L-Methionine. 4-Methylthio-2-oxobutanoic acid + L-Glutamate <=> L-Methionine + 2-Oxoglutarate (R07396, EC 2.6.1.57). Catalysed by aromatic-amino-acid transaminase: AMC99_02149.
Dolichyl phosphate D-mannose + [Protein]-L-serine <=> (Man)1 (Ser/Thr)1. Dolichyl phosphate D-mannose + [Protein]-L-serine <=> Dolichyl phosphate + G13027 (R07620, EC 2.4.1.109). Catalysed by dolichyl-phosphate-mannose-protein mannosyltransferase: AMC99_01582.
5-Oxopentanoate <=> Glutarate. 5-Oxopentanoate + NAD+ + H2O <=> Glutarate + NADH + H+ (R02401, EC 1.2.1.20). Catalysed by succinate-semialdehyde dehydrogenase / glutarate-semialdehyde dehydrogenase: AMC99_00800, AMC99_01933, AMC99_02762.
Glutaryl-CoA <=> Crotonoyl-CoA. Glutaryl-CoA + Electron-transferring flavoprotein <=> Crotonoyl-CoA + Reduced electron-transferring flavoprotein + CO2 (R02488, EC 1.3.8.6). Catalysed by glutaryl-CoA dehydrogenase: AMC99_00807.
1,4-Dihydroxy-2-naphthoyl-CoA <=> 1,4-Dihydroxy-2-naphthoate. 1,4-Dihydroxy-2-naphthoyl-CoA + H2O <=> 1,4-Dihydroxy-2-naphthoate + CoA (R07262, EC 3.1.2.28). Catalysed by 1,4-dihydroxy-2-naphthoyl-CoA hydrolase: AMC99_00386.
Hydrogenobyrinate a,c diamide <=> Cob(II)yrinate a,c diamide. Hydrogenobyrinate a,c diamide + Cobalt ion + ATP + H2O <=> Cob(II)yrinate a,c diamide + Orthophosphate + ADP + H+ (R05227, EC 6.6.1.2). Catalysed by cobaltochelatase CobS: AMC99_00550; cobaltochelatase CobT: AMC99_01648.
Hydroxypyruvate <=> D-Glycerate. D-Glycerate + NAD+ <=> Hydroxypyruvate + NADH + H+ (R01388, EC 1.1.1.26). Catalysed by glyoxylate reductase: AMC99_01267.
2-Phosphoglycolate <=> Glycolate. 2-Phosphoglycolate + H2O <=> Glycolate + Orthophosphate (R01334, EC 3.1.3.18). Catalysed by phosphoglycolate phosphatase: AMC99_01673, AMC99_01966.
Demethylmenaquinol <=> Menaquinol. Demethylmenaquinol + S-Adenosyl-L-methionine <=> Menaquinol + S-Adenosyl-L-homocysteine (R09736, EC 2.1.1.163). Catalysed by demethylmenaquinone methyltransferase / 2-methoxy-6-polyprenyl-1,4-benzoquinol methylase: AMC99_00241.
Cob(II)yrinate a,c diamide <=> Adenosyl cobyrinate a,c diamide. 2 ATP + 2 Cob(II)yrinate a,c diamide + [Reduced NADPH---hemoprotein reductase] <=> 2 Triphosphate + 2 Adenosyl cobyrinate a,c diamide + [Oxidized NADPH---hemoprotein reductase] (R12184, EC 2.5.1.17). Catalysed by cob(I)alamin adenosyltransferase: AMC99_02754.
trans-Cinnamate <=> cis-3-(3-Carboxyethenyl)-3,5-cyclohexadiene-1,2-diol. trans-Cinnamate + Oxygen + NADH + H+ <=> cis-3-(3-Carboxyethenyl)-3,5-cyclohexadiene-1,2-diol + NAD+ (R06783, EC 1.14.12.19). Catalysed by 3-phenylpropionate/trans-cinnamate dioxygenase ferredoxin reductase component: AMC99_02420.
2-(1,2-Epoxy-1,2-dihydrophenyl)acetyl-CoA <=> 2-Oxepin-2(3H)-ylideneacetyl-CoA (R09837, EC 5.3.3.18). Catalysed by 2-(1,2-epoxy-1,2-dihydrophenyl)acetyl-CoA isomerase: AMC99_00921.
3-Oxo-5,6-dehydrosuberyl-CoA <=> 5-Carboxy-2-pentenoyl-CoA. 3-Oxo-5,6-dehydrosuberyl-CoA + CoA <=> 5-Carboxy-2-pentenoyl-CoA + Acetyl-CoA (R09839, EC 2.3.1.223). Catalysed by 2-(1,2-epoxy-1,2-dihydrophenyl)acetyl-CoA isomerase: AMC99_00921.
5-Carboxy-2-pentenoyl-CoA <=> (3S)-3-Hydroxyadipyl-CoA. 5-Carboxy-2-pentenoyl-CoA + H2O <=> (3S)-3-Hydroxyadipyl-CoA (R06942, EC 4.2.1.17). Catalysed by enoyl-CoA hydratase: AMC99_00342.
(3S)-3-Hydroxyadipyl-CoA <=> 3-Oxoadipyl-CoA. (3S)-3-Hydroxyadipyl-CoA + NAD+ <=> 3-Oxoadipyl-CoA + NADH + H+ (R06941, EC 1.1.1.157). Catalysed by 3-hydroxybutyryl-CoA dehydrogenase: AMC99_02755.
3-Oxoadipyl-CoA <=> Succinyl-CoA. Succinyl-CoA + Acetyl-CoA <=> CoA + 3-Oxoadipyl-CoA (R00829, EC 2.3.1.16). Catalysed by acetyl-CoA acyltransferase: AMC99_00478, AMC99_01936, AMC99_02372.
Coproporphyrin III <=> Fe-coproporphyrin III. Fe-coproporphyrin III + 2 H+ <=> Coproporphyrin III + Fe2+ (R11329, EC 4.99.1.9). Catalysed by protoporphyrin/coproporphyrin ferrochelatase: AMC99_02235.
Glycine <=> 5-Aminolevulinate. Succinyl-CoA + Glycine <=> 5-Aminolevulinate + CoA + CO2 (R00830, EC 2.3.1.37). Catalysed by 5-aminolevulinate synthase: AMC99_00899.
Anthraniloyl-CoA <=> 2-Methylquinolin-4-ol. Anthraniloyl-CoA + 2 Malonyl-CoA <=> 2-Methylquinolin-4-ol + 3 CO2 + 3 CoA (R12049, EC 2.3.1.-). Catalysed by acyl carrier protein: AMC99_00725, AMC99_01304, AMC99_02735.
Indoleglycerol phosphate <=> Indole. Indoleglycerol phosphate <=> Indole + D-Glyceraldehyde 3-phosphate (R02340, EC 4.2.1.20). Catalysed by tryptophan synthase alpha chain: AMC99_01443; tryptophan synthase beta chain: AMC99_01441.
Acetate <=> Acetyl-CoA. ATP + Acetate + CoA <=> AMP + Diphosphate + Acetyl-CoA (R00235, EC 6.2.1.1). Catalysed by acetyl-CoA synthetase: AMC99_00513.
D-Glucose 1-phosphate <=> UDP-glucose. UTP + D-Glucose 1-phosphate <=> Diphosphate + UDP-glucose (R00289, EC 2.7.7.9). Catalysed by UTP--glucose-1-phosphate uridylyltransferase: AMC99_02397.
5,10-Methylenetetrahydrofolate <=> 5-Methyltetrahydrofolate. 5-Methyltetrahydrofolate + NAD+ <=> 5,10-Methylenetetrahydrofolate + NADH + H+ (R07168, EC 1.5.1.54). Catalysed by methylenetetrahydrofolate reductase (NADH): AMC99_00333.
Thiamin monophosphate <=> Thiamine. Thiamin monophosphate + H2O <=> Thiamine + Orthophosphate (R02135, EC 3.1.3.1). Catalysed by alkaline phosphatase: AMC99_02348.
L-Threonine <=> 2-Oxobutanoate. L-Threonine <=> 2-Oxobutanoate + Ammonia (R00996, EC 4.3.1.19). Catalysed by threonine dehydratase: AMC99_00889, AMC99_01904.
L-Tryptophan <=> 7-Chloro-L-tryptophan. L-Tryptophan + FADH2 + Cl- + Oxygen + H+ <=> 7-Chloro-L-tryptophan + FAD + 2 H2O (R09570, EC 1.14.19.9). Catalysed by tryptophan 7-halogenase: AMC99_02455, AMC99_02458.
Ammonia <=> L-Glutamine. ATP + L-Glutamate + Ammonia <=> ADP + Orthophosphate + L-Glutamine (R00253, EC 6.3.1.2). Catalysed by glutamine synthetase: AMC99_01893.
(2R)-3-Sulfolactate <=> 3-Sulfopyruvate. (2R)-3-Sulfolactate + NAD+ <=> 3-Sulfopyruvate + NADH + H+ (R07136, EC 1.1.1.37). Catalysed by malate dehydrogenase: AMC99_01505.
3-Oxopropanoate <=> Acetyl-CoA. 3-Oxopropanoate + CoA + NAD+ <=> Acetyl-CoA + CO2 + NADH + H+ (R00705, EC 1.2.1.18, 1.2.1.27). Catalysed by malonate-semialdehyde dehydrogenase (acetylating) / methylmalonate-semialdehyde dehydrogenase: AMC99_00151.
3-Oxopropanoate <=> Acetyl-CoA. 3-Oxopropanoate + CoA + NADP+ <=> Acetyl-CoA + CO2 + NADPH + H+ (R00706, EC 1.2.1.18). Catalysed by malonate-semialdehyde dehydrogenase (acetylating) / methylmalonate-semialdehyde dehydrogenase: AMC99_00151.
Acetoacetate <=> (R)-3-Hydroxybutanoate. (R)-3-Hydroxybutanoate + NAD+ <=> Acetoacetate + NADH + H+ (R01361, EC 1.1.1.30). Catalysed by 3-hydroxybutyrate dehydrogenase: AMC99_01344.
L-Serine <=> Pyruvate. L-Serine <=> Pyruvate + Ammonia (R00220, EC 4.3.1.19). Catalysed by threonine dehydratase: AMC99_00889, AMC99_01904.
L-Histidine <=> Hercynine. L-Histidine + 3 S-Adenosyl-L-methionine + H+ <=> Hercynine + 3 S-Adenosyl-L-homocysteine (R01169, EC 2.1.1.44). Catalysed by L-histidine Nalpha-methyltransferase: AMC99_01598.
1D-myo-Inositol 3-phosphate <=> myo-Inositol. 1D-myo-Inositol 3-phosphate + H2O <=> myo-Inositol + Orthophosphate (R01187, EC 3.1.3.25). Catalysed by myo-inositol-1(or 4)-monophosphatase: AMC99_00995, AMC99_02641.
UDP-alpha-D-galactose <=> UDP-glucose. UDP-glucose <=> UDP-alpha-D-galactose (R00291, EC 5.1.3.2). Catalysed by UDP-glucose 4-epimerase: AMC99_00209.
1-Acyl-sn-glycerol 3-phosphate <=> Phosphatidate. Phosphatidate + CoA <=> 1-Acyl-sn-glycerol 3-phosphate + Acyl-CoA (R02241, EC 2.3.1.51). Catalysed by 1-acyl-sn-glycerol-3-phosphate acyltransferase: AMC99_02251.
1,2-Diacyl-sn-glycerol <=> Triacylglycerol. Triacylglycerol + CoA <=> 1,2-Diacyl-sn-glycerol + Acyl-CoA (R02251, EC 2.3.1.20). Catalysed by wax synthase / diacylglycerol O-acyltransferase: AMC99_00523.
(S)-1-Pyrroline-5-carboxylate <=> L-Proline. L-Proline + NAD+ <=> (S)-1-Pyrroline-5-carboxylate + NADH + H+ (R01248, EC 1.5.1.2). Catalysed by pyrroline-5-carboxylate reductase: AMC99_01855, AMC99_02021.
3-(Methylthio)propanoyl-CoA <=> 3-(Methylthio)acryloyl-CoA. 3-(Methylthio)propanoyl-CoA + Acceptor <=> 3-(Methylthio)acryloyl-CoA + Reduced acceptor (R11130, EC 1.3.99.41). Catalysed by 3-(methylsulfanyl)propanoyl-CoA dehydrogenase: AMC99_01121, AMC99_02562.
Canthaxanthin <=> Phoenicoxanthin. Canthaxanthin + 2 Reduced ferredoxin + H+ + Oxygen <=> Phoenicoxanthin + 2 Oxidized ferredoxin + H2O (R07568, EC 1.14.15.24). Catalysed by beta-carotene 3-hydroxylase: AMC99_01700.
Phoenicoxanthin <=> Astaxanthin. Phoenicoxanthin + 2 Reduced ferredoxin + H+ + Oxygen <=> Astaxanthin + 2 Oxidized ferredoxin + H2O (R07572, EC 1.14.15.24). Catalysed by beta-carotene 3-hydroxylase: AMC99_01700.
Prephenate <=> 3-(4-Hydroxyphenyl)pyruvate. Prephenate + NAD+ <=> 3-(4-Hydroxyphenyl)pyruvate + CO2 + NADH + H+ (R01728, EC 1.3.1.12). Catalysed by cyclohexadieny/prephenate dehydrogenase: AMC99_02250.
Succinate semialdehyde <=> Succinate. Succinate semialdehyde + NAD+ + H2O <=> Succinate + NADH + H+ (R00713, EC 1.2.1.16). Catalysed by succinate-semialdehyde dehydrogenase / glutarate-semialdehyde dehydrogenase: AMC99_00800, AMC99_01933, AMC99_02762.
Succinate semialdehyde <=> Succinate. Succinate semialdehyde + NADP+ + H2O <=> Succinate + NADPH + H+ (R00714, EC 1.2.1.16, 1.2.1.79). Catalysed by succinate-semialdehyde dehydrogenase / glutarate-semialdehyde dehydrogenase: AMC99_00800, AMC99_01933, AMC99_02762.
L-Arogenate <=> L-Phenylalanine. L-Arogenate <=> L-Phenylalanine + H2O + CO2 (R00691, EC 4.2.1.51). Catalysed by prephenate dehydratase: AMC99_00294.
L-Ornithine <=> Putrescine. L-Ornithine <=> Putrescine + CO2 (R00670, EC 4.1.1.17). Catalysed by ornithine decarboxylase: AMC99_00894.
D-Arginine <=> 5-Guanidino-2-oxopentanoate. D-Arginine + Acceptor + H2O <=> 5-Guanidino-2-oxopentanoate + Ammonia + Reduced acceptor (R11018, EC 1.4.99.6). Catalysed by D-arginine dehydrogenase: AMC99_01921.
Hexadecanoic acid <=> Palmitoyl-CoA. ATP + Hexadecanoic acid + CoA <=> AMP + Palmitoyl-CoA + Diphosphate (R01280, EC 6.2.1.3). Catalysed by long-chain-fatty-acid---CoA ligase: AMC99_02506, AMC99_02584.
Ubiquinone + NADH + H+ => Ubiquinol + NAD+. Ubiquinone + NADH + H+ + 4 H+ <=> Ubiquinol + NAD+ + 4 H+ (R11945, EC 7.1.1.2). Catalysed by NADH-quinone oxidoreductase subunit A: AMC99_01261; NADH-quinone oxidoreductase subunit B: AMC99_01260; NADH-quinone oxidoreductase subunit C: AMC99_01259; NADH-quinone oxidoreductase subunit D: AMC99_01258; NADH-quinone oxidoreductase subunit E: AMC99_01257; NADH-quinone oxidoreductase subunit F: AMC99_01255; NADH-quinone oxidoreductase subunit G: AMC99_01253; NADH-quinone oxidoreductase subunit H: AMC99_01252; NADH-quinone oxidoreductase subunit I: AMC99_01251; NADH-quinone oxidoreductase subunit J: AMC99_01250; NADH-quinone oxidoreductase subunit K: AMC99_01249; NADH-quinone oxidoreductase subunit L: AMC99_01248; NADH-quinone oxidoreductase subunit M: AMC99_01247; NADH-quinone oxidoreductase subunit N: AMC99_01246.
D-Ribose 5-phosphate <=> 5-Phospho-alpha-D-ribose 1-diphosphate. ATP + D-Ribose 5-phosphate <=> AMP + 5-Phospho-alpha-D-ribose 1-diphosphate (R01049, EC 2.7.6.1). Catalysed by ribose-phosphate pyrophosphokinase: AMC99_02689.

The pathway described above: Metabolic pathways - Altererythrobacter epoxidivorans
KEGG pathway aep01100
